Purine metabolism in Thermobaculum terrenum ATCC BAA-798
Subsystem of KBase model GCF_000025005.1, a genome-scale metabolic model of Thermobaculum terrenum ATCC BAA-798. It holds 36 reactions and 26 genes.
The model file names no subsystems; reactions are grouped by the subsystem or pathway that their identifiers have in BiGG, VMH, KEGG or MetaCyc, so a group may be only a fragment of its pathway.

1. ATP:adenylylsulfate 3'-phosphotransferase (rxn00361_c0), EC 2.7.1.25
   ATP + APS ⇌ ADP + 3-phosphoadenylylsulfate + H+  (cytosol)
   Genes: TTER_RS00190
   KEGG R00509

2. ATP:AMP phosphotransferase (rxn00097_c0), EC 2.7.4.3
   ATP + AMP + H+ ⇌ 2 ADP  (cytosol)
   Genes: TTER_RS03690
   KEGG R00127

3. 1-(5-Phospho-D-ribosyl)-5-amino-4-imidazolecarboxylate carboxy-lyase (rxn02938_c0), EC 4.1.1.21
   H+ + 5'-Phosphoribosyl-4-carboxy-5-aminoimidazole → CO2 + AIR  (cytosol)
   Genes: TTER_RS07130 or TTER_RS07130
   KEGG R04209

4. 2-(Formamido)-N1-(5-phosphoribosyl)acetamidine cyclo-ligase (ADP-forming) (rxn02937_c0), EC 6.3.3.1
   ATP + 5'-Phosphoribosylformylglycinamidine ⇌ ADP + Phosphate + H+ + AIR  (cytosol)
   Genes: TTER_RS13275
   KEGG R04208

5. rxn04457 (rxn04457_c0)
   5-Hydroxy-2-oxo-4-ureido-2,5-dihydro-1H-imidazole-5-carboxylate → CO2 + (R)-Allantoin  (cytosol)
   KEGG R06605

6. Adenosine ribohydrolase (rxn00927_c0), EC 3.2.2.1, 3.2.2.7, 3.2.2.8
   H2O + Adenosine ⇌ D-Ribose + Adenine  (cytosol)
   Genes: TTER_RS11705 and TTER_RS02815
   KEGG R01245

7. Xanthosine ribohydrolase (rxn01545_c0), EC 3.2.2.1, 3.2.2.8
   H2O + Xanthosine ⇌ D-Ribose + XAN  (cytosol)
   Genes: TTER_RS11705 and TTER_RS02815
   KEGG R02143

8. Inosine ribohydrolase (rxn01299_c0), EC 3.2.2.1, 3.2.2.2, 3.2.2.8
   H2O + Inosine ⇌ D-Ribose + HYXN  (cytosol)
   Genes: TTER_RS11705 and TTER_RS02815
   KEGG R01770

9. Guanosine ribohydrolase (rxn01226_c0), EC 3.2.2.1, 3.2.2.8
   H2O + Guanosine ⇌ D-Ribose + Guanine  (cytosol)
   Genes: TTER_RS11705 and TTER_RS02815
   KEGG R01677

10. GMP:diphosphate 5-phospho-alpha-D-ribosyltransferase (rxn00915_c0), EC 2.4.2.22, 2.4.2.7, 2.4.2.8
   PRPP + Guanine → PPi + H+ + GMP  (cytosol)
   Genes: TTER_RS00165
   KEGG R01229

11. ATP:GMP phosphotransferase (rxn00239_c0), EC 2.7.4.8
   ATP + H+ + GMP ⇌ ADP + GDP  (cytosol)
   Genes: TTER_RS08335
   KEGG R00332

12. IMP:diphosphate phospho-D-ribosyltransferase (rxn00836_c0), EC 2.4.2.8
   PRPP + HYXN → PPi + H+ + IMP  (cytosol)
   Genes: TTER_RS00165
   KEGG R01132

13. IMP:L-aspartate ligase (GDP-forming) (rxn00838_c0), EC 6.3.4.4
   GTP + L-Aspartate + IMP → Phosphate + GDP + 2 H+ + Adenylosuccinate  (cytosol)
   Genes: TTER_RS05435
   KEGG R01135

14. N6-(1,2-dicarboxyethyl)AMP AMP-lyase (fumarate-forming) (rxn00800_c0), EC 4.3.2.2
   Adenylosuccinate ⇌ AMP + Fumarate  (cytosol)
   Genes: TTER_RS05115
   KEGG R01083

15. 1-(5'-Phosphoribosyl)-5-amino-4-(N-succinocarboxamide)-imidazole AMP-lyase (rxn03136_c0), EC 4.3.2.2
   SAICAR ⇌ H+ + Fumarate + AICAR  (cytosol)
   Genes: TTER_RS05115
   KEGG R04559

16. 10-Formyltetrahydrofolate:5'-phosphoribosyl-5-amino-4-imidazolecarboxamide formyltransferase (rxn03137_c0), EC 2.1.2.3
   10-Formyltetrahydrofolate + AICAR ⇌ Tetrahydrofolate + FAICAR  (cytosol)
   Genes: TTER_RS07135
   KEGG R04560

17. 10-Formyltetrahydrofolate:5'-phosphoribosylglycinamide formyltransferase (rxn03004_c0), EC 2.1.2.2
   10-Formyltetrahydrofolate + GAR ⇌ H+ + Tetrahydrofolate + N-Formyl-GAR  (cytosol)
   Genes: TTER_RS07140
   KEGG R04325

18. 5'-Phosphoribosylformylglycinamide:L-glutamine amido-ligase (ADP-forming) (rxn03084_c0), EC 6.3.5.3
   H2O + ATP + L-Glutamine + N-Formyl-GAR → ADP + Phosphate + L-Glutamate + H+ + 5'-Phosphoribosylformylglycinamidine  (cytosol)
   Genes: TTER_RS05135 and TTER_RS05125 and TTER_RS05130
   KEGG R04463

19. IMP 1,2-hydrolase (decyclizing) (rxn00832_c0), EC 2.1.2.3, 3.5.4.10
   H2O + IMP ⇌ FAICAR  (cytosol)
   Genes: TTER_RS07135
   KEGG R01127

20. IMP:NAD+ oxidoreductase (rxn00834_c0), EC 1.1.1.205
   H2O + NAD + IMP ⇌ NADH + H+ + XMP  (cytosol)
   Genes: TTER_RS02480
   KEGG R01130

21. Xanthosine-5'-phosphate:L-glutamine amido-ligase (AMP-forming) (rxn00917_c0), EC 6.3.5.2
   H2O + ATP + L-Glutamine + XMP → PPi + AMP + L-Glutamate + 3 H+ + GMP  (cytosol)
   Genes: TTER_RS04845
   KEGG R01231

22. XMP:pyrophosphate phosphoribosyltransferase (rxn01544_c0), EC 2.4.2.22, 2.4.2.8
   PRPP + XAN → PPi + H+ + XMP  (cytosol)
   Genes: TTER_RS00165
   KEGG R02142

23. AMP:diphosphate phospho-D-ribosyltransferase (rxn00139_c0), EC 2.4.2.7, 2.4.2.8
   PRPP + Adenine → PPi + AMP + H+  (cytosol)
   Genes: TTER_RS03985
   KEGG R00190

24. 5-phosphoribosylamine:diphosphate phospho-alpha-D-ribosyltransferase (glutamate-amidating) (rxn00790_c0), EC 2.4.2.14
   H2O + L-Glutamine + PRPP → PPi + L-Glutamate + H+ + 5-Phosphoribosylamine  (cytosol)
   Genes: TTER_RS06055
   KEGG R01072

25. 5-Phospho-D-ribosylamine:glycine ligase (ADP-forming) (rxn02895_c0), EC 6.3.4.13
   ATP + Glycine + 5-Phosphoribosylamine → ADP + Phosphate + H+ + GAR  (cytosol)
   KEGG R04144

26. ATP:GDP phosphotransferase (rxn00237_c0), EC 2.7.4.6
   ATP + GDP ⇌ ADP + GTP  (cytosol)
   Genes: TTER_RS07010
   KEGG R00330

27. ATP:(d)GMP phosphotransferase (rxn01509_c0), EC 2.7.4.12, 2.7.4.8
   ATP + H+ + dGMP ⇌ ADP + dGDP  (cytosol)
   Genes: TTER_RS08335
   KEGG R02090

28. ATP:dGDP phosphotransferase (rxn01353_c0), EC 2.7.4.6
   ATP + dGDP ⇌ ADP + dGTP  (cytosol)
   Genes: TTER_RS07010
   KEGG R01857

29. dGTP triphosphohydrolase (rxn01352_c0), EC 3.1.5.1
   H2O + dGTP ⇌ Deoxyguanosine + Triphosphate  (cytosol)
   Genes: TTER_RS06635 and TTER_RS09330
   KEGG R01856

30. 1-(5-Phosphoribosyl)-5-amino-4-carboxyimidazole:L-aspartate ligase (ADP-forming) (rxn03147_c0), EC 6.3.2.6
   ATP + L-Aspartate + 5'-Phosphoribosyl-4-carboxy-5-aminoimidazole → ADP + Phosphate + H+ + SAICAR  (cytosol)
   Genes: TTER_RS05120
   KEGG R04591

31. ATP:IDP phosphotransferase (rxn00515_c0), EC 2.7.4.6
   ATP + IDP ⇌ ADP + ITP  (cytosol)
   Genes: TTER_RS07010
   KEGG R00722

32. 2'-Deoxyadenosine 5'-diphosphate:oxidized-thioredoxin 2'-oxidoreductase (rxn05231_c0), EC 1.17.4.1
   ADP + trdrd → H2O + dADP + trdox  (cytosol)
   Genes: TTER_RS13185 or TTER_RS13180
   KEGG R02017

33. ATP:dAMP phosphotransferase (rxn01127_c0), EC 2.7.4.11, 2.7.4.3
   ATP + H+ + dAMP ⇌ ADP + dADP  (cytosol)
   Genes: TTER_RS03690
   KEGG R01547

34. ATP:dADP phosphotransferase (rxn00839_c0), EC 2.7.4.6
   ATP + dADP ⇌ ADP + dATP  (cytosol)
   Genes: TTER_RS07010
   KEGG R01137

35. ATP:GTP 3'-diphosphotransferase (rxn00303_c0), EC 2.7.6.5
   ATP + GTP ⇌ AMP + 2 H+ + Guanosine 5'-triphosphate,3'-diphosphate  (cytosol)
   Genes: TTER_RS05045
   KEGG R00429

36. 2'-Deoxyguanosine 5'-diphosphate:oxidized-thioredoxin 2'-oxidoreductase (rxn05233_c0), EC 1.17.4.1
   GDP + trdrd → H2O + dGDP + trdox  (cytosol)
   Genes: TTER_RS13185 or TTER_RS13180
   KEGG R02019